UTP and CTP de novo biosynthesis in an organism or community that the file does not name
Subsystem of Rectum.out.p_ctg.gfa.seq.fa.len.circular.fa.179 (ParkinsonLab/ChickenGIT_modeling), a genome-scale metabolic model of an organism or community that the file does not name. It holds 5 reactions and 3 genes.

- H+ + ATP + UMP <=> ADP + UDP in the cytosol. ATP:UMP phosphotransferase (EC 2.7.4.22, 2.7.4.14, 2.7.4.5), encoded by Rectum_out_p_ctg_gfa_seq_fa_len_circular_786109_786810. KEGG R00158; MetaNetX MNXR105118.
- H+ + ATP + CMP => ADP + CDP in the cytosol. ATP:CMP phosphotransferase (EC 2.7.4.22, 2.7.4.14, 2.7.4.5), encoded by Rectum_out_p_ctg_gfa_seq_fa_len_circular_407845_407183 or Rectum_out_p_ctg_gfa_seq_fa_len_circular_786109_786810. KEGG R00512; MetaNetX MNXR97047.
- ATP + NH3 + UTP => Phosphate + 2 H+ + ADP + CTP in the cytosol. UTP:ammonia ligase(ADP-forming) (EC 6.3.4.2), encoded by Rectum_out_p_ctg_gfa_seq_fa_len_circular_174549_172960. KEGG R00571; MetaNetX MNXR96944.
- H2O + ATP + L-Glutamine + UTP => Phosphate + 2 H+ + ADP + L-Glutamate + CTP in the cytosol. UTP:L-glutamine amido-ligase (ADP-forming) (EC 6.3.4.2), encoded by Rectum_out_p_ctg_gfa_seq_fa_len_circular_174549_172960. KEGG R00573; MetaNetX MNXR96945.
- H+ + ATP + dCMP <=> ADP + dCDP in the cytosol. ATP:dCMP phosphotransferase (EC 2.7.4.22, 2.7.4.14, 2.7.4.5), encoded by Rectum_out_p_ctg_gfa_seq_fa_len_circular_407845_407183 or Rectum_out_p_ctg_gfa_seq_fa_len_circular_786109_786810. KEGG R01665; MetaNetX MNXR97053.

Genes: Rectum_out_p_ctg_gfa_seq_fa_len_circular_786109_786810, Rectum_out_p_ctg_gfa_seq_fa_len_circular_407845_407183, Rectum_out_p_ctg_gfa_seq_fa_len_circular_174549_172960